One subsystem of Path2Models BMID000000140506, a genome-scale metabolic model of Nakamurella multipartita (strain ATCC 700099 / DSM 44233 / JCM 9543 / Y-104): 2 reactions and 3 genes.
The model assigns no subsystems; reactions are grouped by the KEGG pathway of their KEGG reaction, so a group may be only a fragment of its pathway. Arrows are two-way because the pipeline did not curate directions.

- CoA + 3-oxo-3-phenylpropionyl-CoA <-> acetyl-CoA(4-) + benzoyl-CoA in the intracellular. R05506 (EC 2.3.1.-, 2.3.1.16), encoded by Namu_3548 or Namu_5371. KEGG R05506.
- H(+) + NADH(2-) + ethylbenzene + dioxygen <-> cis-1,2-dihydro-3-ethylcatechol + NAD(+) in the intracellular. R05440 (EC 1.14.12.-), encoded by Namu_3641. KEGG R05440.

Subsystem: Ethylbenzene degradation